Valine, leucine, and isoleucine metabolism in Bacteroides cellulosilyticus WH2
Subsystem of EMBL GEMs Bacteroides cellulosilyticus WH2, a genome-scale metabolic model of Bacteroides cellulosilyticus WH2. It holds 14 reactions and 10 genes.
The model file names no subsystems; reactions are grouped by the subsystem or pathway that their identifiers have in BiGG, VMH, KEGG or MetaCyc, so a group may be only a fragment of its pathway.

1. Acetolactate synthase, EC 2.2.1.6
   H+ + 2 Pyruvate -> (S)-2-Acetolactate + CO2  (cytosol)
   Genes: ilvB or (ilvN and ilvB) or (INE78_RS16075 and ilvB)

2. Ketol-acid reductoisomerase (2,3-dihydroxy-3-methylbutanoate), EC 1.1.1.86
   (R)-2,3-Dihydroxy-3-methylbutanoate + NADP+ <-> (S)-2-Acetolactate + H+ + NADPH  (cytosol)

3. Dihydroxy-acid dehydratase (2,3-dihydroxy-3-methylbutanoate), EC 4.2.1.9
   (R)-2,3-Dihydroxy-3-methylbutanoate -> 3-Methyl-2-oxobutanoate + H2O  (cytosol)
   Genes: WP_029429170.1

4. 2-isopropylmalate synthase, EC 2.3.3.13
   3-Methyl-2-oxobutanoate + Acetyl-CoA + H2O -> 3-Carboxy-3-hydroxy-4-methylpentanoate + CoA + H+  (cytosol)
   Genes: INE78_RS10755 or INE78_RS10740

5. 2-isopropylmalate hydratase, EC 4.2.1.33
   2-Isopropylmaleate + H2O <-> 3-Carboxy-3-hydroxy-4-methylpentanoate  (cytosol)
   Genes: WP_022208083.1 or (WP_022208083.1 and WP_029429106.1)

6. Isoleucine transaminase, EC 2.6.1.42
   2-Oxoglutarate + L-Isoleucine <-> (S)-3-Methyl-2-oxopentanoate + L-Glutamate  (cytosol)

7. 3-isopropylmalate dehydrogenase, EC 1.1.1.85
   3-Carboxy-2-hydroxy-4-methylpentanoate + NAD+ -> 3-Carboxy-4-methyl-2-oxopentanoate + H+ + NADH  (cytosol)
   Genes: leuB

8. 2-Oxo-4-methyl-3-carboxypentanoate decarboxylation, EC 1.1.1.85
   3-Carboxy-4-methyl-2-oxopentanoate + H+ -> 4-Methyl-2-oxopentanoate + CO2  (cytosol)
   Genes: leuB (can also be spontaneous)

9. L leucine dehydrogenase, EC 1.4.1.9
   H2O + L-Leucine + NAD+ <-> 4-Methyl-2-oxopentanoate + H+ + NADH + Ammonium  (cytosol)

10. 3-isopropylmalate dehydratase, EC 4.2.1.33
   3-Carboxy-2-hydroxy-4-methylpentanoate <-> 2-Isopropylmaleate + H2O  (cytosol)
   Genes: WP_022208083.1 or (WP_022208083.1 and WP_029429106.1)

11. L-threonine deaminase, EC 4.3.1.19
   L-Threonine -> 2-Oxobutanoate + Ammonium  (cytosol)
   Genes: INE78_RS22280

12. 2-aceto-2-hydroxybutanoate synthase, EC 2.2.1.6
   2-Oxobutanoate + H+ + Pyruvate -> (S)-2-Aceto-2-hydroxybutanoate + CO2  (cytosol)
   Genes: (ilvN and ilvB) or (INE78_RS16075 and ilvB)

13. Ketol-acid reductoisomerase (2-Acetolactate), EC 1.1.1.86
   (S)-2-Aceto-2-hydroxybutanoate + H+ + NADPH <-> (R)-2,3-Dihydroxy-3-methylpentanoate + NADP+  (cytosol)

14. Dihydroxy-acid dehydratase (2,3-dihydroxy-3-methylpentanoate), EC 4.2.1.9
   (R)-2,3-Dihydroxy-3-methylpentanoate -> (S)-3-Methyl-2-oxopentanoate + H2O  (cytosol)
   Genes: WP_029429170.1